Leucine, Isoleucine and Valine metabolism;Fatty acids elongation in an organism or community that the file does not name
Subsystem of pkno (Chenmengpin/computational-biology), a genome-scale metabolic model of an organism or community that the file does not name. It holds 3 reactions and 2 genes.

reaction | equation | compartment | EC | gene rule | PMID
ECOAH12: 3-hydroxyacyl-CoA dehydratase (3-hydroxyisobutyryl-CoA) (mitochondria) | 2-Methylprop-2-enoyl-CoA + H2O -> (S)-3-Hydroxyisobutyryl-CoA | cytosol | 4.2.1.17 | PKNH_0601400 or PKNH_1333400 | -
ECOAH40: 3-hydroxyacyl-CoA dehydratase | 3-Methylbut-2-enoyl-CoA + H2O -> 3-Hydroxyisovaleryl-CoA | cytosol | - | PKNH_1333400 or PKNH_0601400 | -
ECOAH9ir: 2-Methylprop-2-enoyl-CoA (2-Methylbut-2-enoyl-CoA) | trans-2-Methylbut-2-enoyl-CoA + H2O -> (S)-3-Hydroxy-2-methylbutyryl-CoA | cytosol | 4.2.1.17 | PKNH_1333400 or PKNH_0601400 | -

Genes: PKNH_0601400, PKNH_1333400